# Porphyrin metabolism - Vibrio sp. D3
KEGG pathway vii00860
Organism: Vibrio sp. D3 (Prokaryotes > Bacteria > other Gammaproteobacteria > Vibrio)
The steps and any description are KEGG's general ones. This genome's genes are matched to them by orthology.
Only part of this genome's gene assignments is listed here.
Class: Metabolism > Metabolism of cofactors and vitamins

## Heme biosynthesis, plants and bacteria, glutamate => heme (module M00121, complete in this genome)
1) L-Glutamate => L-Glutamyl-tRNA(Glu). tRNA(Glu) + L-Glutamate + ATP <=> L-Glutamyl-tRNA(Glu) + Diphosphate + AMP (R05578, EC 6.1.1.17). Catalysed by glutamyl-tRNA synthetase: gltX (ACHFJ9_11910).
2) L-Glutamyl-tRNA(Glu) => (S)-4-Amino-5-oxopentanoate. L-Glutamyl-tRNA(Glu) + NADPH + H+ <=> (S)-4-Amino-5-oxopentanoate + tRNA(Glu) + NADP+ (R04109, EC 1.2.1.70). Catalysed by glutamyl-tRNA reductase: hemA (ACHFJ9_11810).
3) (S)-4-Amino-5-oxopentanoate => 5-Aminolevulinate. Reaction R02272.
4) 5-Aminolevulinate => Porphobilinogen. 2 5-Aminolevulinate <=> Porphobilinogen + 2 H2O (R00036, EC 4.2.1.24). Catalysed by porphobilinogen synthase: hemB (ACHFJ9_08585).
5) Porphobilinogen => Hydroxymethylbilane. 4 Porphobilinogen + H2O <=> Hydroxymethylbilane + 4 Ammonia (R00084, EC 2.5.1.61). Catalysed by hydroxymethylbilane synthase: hemC (ACHFJ9_22605).
6) Hydroxymethylbilane => Uroporphyrinogen III. Hydroxymethylbilane <=> Uroporphyrinogen III + H2O (R03165, EC 4.2.1.75). Catalysed by uroporphyrinogen-III synthase: ACHFJ9_22610.
7) Uroporphyrinogen III => Coproporphyrinogen III. Uroporphyrinogen III <=> Coproporphyrinogen III + 4 CO2 (R03197, EC 4.1.1.37). Catalysed by uroporphyrinogen decarboxylase: hemE (ACHFJ9_22235).
8) Coproporphyrinogen III => Protoporphyrinogen IX. Coproporphyrinogen III + Oxygen <=> Protoporphyrinogen IX + 2 CO2 + 2 H2O (R03220, EC 1.3.3.3). Catalysed by coproporphyrinogen III oxidase: hemF (ACHFJ9_22875). Alternatively: Coproporphyrinogen III + 2 S-Adenosyl-L-methionine <=> Protoporphyrinogen IX + 2 CO2 + 2 L-Methionine + 2 5'-Deoxyadenosine (R06895, EC 1.3.98.3). Catalysed by oxygen-independent coproporphyrinogen III oxidase: hemN (ACHFJ9_08625).
9) Protoporphyrinogen IX => Protoporphyrin. Protoporphyrinogen IX + 3 Quinone <=> Protoporphyrin + 3 Hydroquinone (R09489, EC 1.3.5.3). Catalysed by menaquinone-dependent protoporphyrinogen oxidase: hemG (ACHFJ9_08155).
10) Protoporphyrin => Heme. Protoporphyrin + Fe2+ <=> Heme + 2 H+ (R00310, EC 4.98.1.1). Catalysed by protoporphyrin/coproporphyrin ferrochelatase: hemH (ACHFJ9_12175).

## Cobalamin biosynthesis, cobyrinate a,c-diamide => cobalamin (module M00122, complete in this genome)
1) Cob(II)yrinate a,c diamide => Adenosyl cobyrinate a,c diamide. 2 ATP + 2 Cob(II)yrinate a,c diamide + [Reduced NADPH---hemoprotein reductase] <=> 2 Triphosphate + 2 Adenosyl cobyrinate a,c diamide + [Oxidized NADPH---hemoprotein reductase] (R12184, EC 2.5.1.17). Catalysed by cob(I)alamin adenosyltransferase: cobO (ACHFJ9_17810).
2) Adenosyl cobyrinate a,c diamide => Adenosyl cobyrinate hexaamide. Reaction R05225.
3) Adenosyl cobyrinate hexaamide => Adenosyl cobinamide. Reaction R07302.
4) Adenosyl cobinamide => Adenosyl cobinamide phosphate. Adenosyl cobinamide + ATP <=> Adenosyl cobinamide phosphate + ADP (R05221, EC 2.7.1.156). Catalysed by adenosylcobinamide kinase / adenosylcobinamide-phosphate guanylyltransferase: cobU (ACHFJ9_14410). Alternatively: Adenosyl cobinamide + GTP <=> Adenosyl cobinamide phosphate + GDP (R06558, EC 2.7.1.156). Catalysed by adenosylcobinamide kinase / adenosylcobinamide-phosphate guanylyltransferase: cobU.
5) Adenosyl cobinamide phosphate => Adenosine-GDP-cobinamide. Adenosyl cobinamide phosphate + GTP <=> Adenosine-GDP-cobinamide + Diphosphate (R05222, EC 2.7.7.62). Catalysed by adenosylcobinamide kinase / adenosylcobinamide-phosphate guanylyltransferase: cobU.
6) New starting compound: Dimethylbenzimidazole => N1-(5-Phospho-alpha-D-ribosyl)-5,6-dimethylbenzimidazole. Nicotinate D-ribonucleotide + Dimethylbenzimidazole <=> Nicotinate + N1-(5-Phospho-alpha-D-ribosyl)-5,6-dimethylbenzimidazole + H+ (R04148, EC 2.4.2.21). Catalysed by nicotinate-nucleotide--dimethylbenzimidazole phosphoribosyltransferase: cobT (ACHFJ9_14400).
7) N1-(5-Phospho-alpha-D-ribosyl)-5,6-dimethylbenzimidazole => alpha-Ribazole. N1-(5-Phospho-alpha-D-ribosyl)-5,6-dimethylbenzimidazole + H2O <=> alpha-Ribazole + Orthophosphate (R04594, EC 3.1.3.73). Catalysed by alpha-ribazole phosphatase: cobC (ACHFJ9_14415).
8) Adenosine-GDP-cobinamide + alpha-Ribazole => Cobamide coenzyme. Reaction R05223.

## Further reactions
* Uroporphyrinogen III => Precorrin 2. 2 S-Adenosyl-L-methionine + Uroporphyrinogen III <=> 2 S-Adenosyl-L-homocysteine + Precorrin 2 (R03194, EC 2.1.1.107). Catalysed by uroporphyrin-III C-methyltransferase: cobA (ACHFJ9_00340), cobA (ACHFJ9_00710), cobA (ACHFJ9_09460).
* Coproporphyrin III => Fe-coproporphyrin III. Fe-coproporphyrin III + 2 H+ <=> Coproporphyrin III + Fe2+ (R11329, EC 4.99.1.9). Catalysed by protoporphyrin/coproporphyrin ferrochelatase: hemH.
* Cob(I)yrinate a,c diamide => Adenosyl cobyrinate a,c diamide. Cob(I)yrinate a,c diamide + ATP <=> Adenosyl cobyrinate a,c diamide + Triphosphate (R05220, EC 2.5.1.17). Catalysed by cob(I)alamin adenosyltransferase: cobO.
* Uroporphyrinogen I => Coproporphyrinogen I. Uroporphyrinogen I <=> Coproporphyrinogen I + 4 CO2 (R04972, EC 4.1.1.37). Catalysed by uroporphyrinogen decarboxylase: hemE.
* Fe2+ => Fe3+. Oxygen + 4 Fe2+ + 4 H+ <=> 4 Fe3+ + 2 H2O (R00078, EC 1.16.3.1). Catalysed by bacterioferritin: bfr (ACHFJ9_21505).
* Heme => Heme O. Heme + H2O + trans,trans-Farnesyl diphosphate <=> Heme O + Diphosphate (R07411, EC 2.5.1.141). Catalysed by heme o synthase: cyoE (ACHFJ9_00100), cyoE (ACHFJ9_07565).
* Cob(I)alamin => Cobamide coenzyme. ATP + Cob(I)alamin <=> Triphosphate + Cobamide coenzyme (R01492, EC 2.5.1.17). Catalysed by cob(I)alamin adenosyltransferase: cobO.
* Cobinamide => Adenosyl cobinamide. ATP + Cobinamide <=> Triphosphate + Adenosyl cobinamide (R07268, EC 2.5.1.17). Catalysed by cob(I)alamin adenosyltransferase: cobO.

## Modules complete in this genome
* Heme biosynthesis, plants and bacteria, glutamate => heme (M00121)
* Cobalamin biosynthesis, cobyrinate a,c-diamide => cobalamin (M00122)
